Pathway: Butanoate metabolism - Pseudomonas aeruginosa B136-33
KEGG pathway psg00650
Organism: Pseudomonas aeruginosa B136-33 (Prokaryotes > Bacteria > other Gammaproteobacteria > Pseudomonas)
Genes are placed on KEGG's reference pathway by orthology. The organism may not use every step.
Class: Metabolism > Carbohydrate metabolism

[Ketone body biosynthesis, acetyl-CoA => acetoacetate/3-hydroxybutyrate/acetone (module M00088, partly present)]
1. Acetyl-CoA <=> Acetoacetyl-CoA. 2 Acetyl-CoA <=> CoA + Acetoacetyl-CoA (R00238, EC 2.3.1.9). Catalysed by acetyl-CoA C-acetyltransferase: G655_05055, G655_12250, G655_15100, G655_16490, G655_25210.
2. Acetoacetyl-CoA + Acetyl-CoA => (S)-3-Hydroxy-3-methylglutaryl-CoA. Reaction R01978. No gene is listed for this step.
3. (S)-3-Hydroxy-3-methylglutaryl-CoA => Acetoacetate + Acetyl-CoA. (S)-3-Hydroxy-3-methylglutaryl-CoA <=> Acetyl-CoA + Acetoacetate (R01360, EC 4.1.3.4). Catalysed by hydroxymethylglutaryl-CoA lyase: G655_15050.
4. Acetoacetate <=> (R)-3-Hydroxybutanoate. (R)-3-Hydroxybutanoate + NAD+ <=> Acetoacetate + NADH + H+ (R01361, EC 1.1.1.30). Catalysed by 3-hydroxybutyrate dehydrogenase: G655_15090.
5. From the product of step 3: Acetoacetate => Acetone. Reaction R01366. No gene is listed for this step.

[Further reactions]
- 4-Aminobutanoate <=> Succinate semialdehyde. 4-Aminobutanoate + 2-Oxoglutarate <=> Succinate semialdehyde + L-Glutamate (R01648, EC 2.6.1.19). Catalysed by 5-aminovalerate/4-aminobutyrate aminotransferase: G655_01340.
- Succinate semialdehyde => Succinate. Succinate semialdehyde + NAD+ + H2O <=> Succinate + NADH + H+ (R00713, EC 1.2.1.16). Catalysed by succinate-semialdehyde dehydrogenase / glutarate-semialdehyde dehydrogenase: gabD (G655_01335).
- Succinate semialdehyde => Succinate. Succinate semialdehyde + NADP+ + H2O <=> Succinate + NADPH + H+ (R00714, EC 1.2.1.16, 1.2.1.79). Catalysed by succinate-semialdehyde dehydrogenase / glutarate-semialdehyde dehydrogenase: gabD.
- Acetoacetate => Acetoacetyl-CoA. ATP + Acetoacetate + CoA <=> AMP + Diphosphate + Acetoacetyl-CoA (R01357, EC 6.2.1.16). Catalysed by acetoacetyl-CoA synthetase: G655_15120.
- Succinate <=> Fumarate. Quinone + Succinate <=> Hydroquinone + Fumarate (R02164, EC 1.3.5.1). Catalysed by succinate dehydrogenase flavoprotein subunit: sdhA (G655_17295); succinate dehydrogenase iron-sulfur subunit: sdhB (G655_17290); succinate dehydrogenase cytochrome b subunit: G655_17305; succinate dehydrogenase membrane anchor subunit: G655_17300.
- Pyruvate => (S)-2-Acetolactate. (S)-2-Acetolactate + CO2 <=> 2 Pyruvate (R00226, EC 2.2.1.6). Catalysed by acetolactate synthase I/II/III large subunit: G655_03780, G655_14925, G655_18130, G655_24760; acetolactate synthase I/III small subunit: ilvH (G655_24755).
- (R)-Acetoin <=> (R,R)-Butane-2,3-diol. (R,R)-Butane-2,3-diol + NAD+ <=> (R)-Acetoin + NADH + H+ (R02946, EC 1.1.1.4). Catalysed by (R,R)-butanediol dehydrogenase / meso-butanediol dehydrogenase / diacetyl reductase: G655_03935, G655_04195; meso-butanediol dehydrogenase / (S,S)-butanediol dehydrogenase / diacetyl reductase: G655_03960.
- Diacetyl => (R)-Acetoin. (R)-Acetoin + NAD+ <=> Diacetyl + NADH + H+ (R02855, EC 1.1.1.303). Catalysed by (R,R)-butanediol dehydrogenase / meso-butanediol dehydrogenase / diacetyl reductase: G655_03935, G655_04195; meso-butanediol dehydrogenase / (S,S)-butanediol dehydrogenase / diacetyl reductase: G655_03960.
- Diacetyl => (S)-Acetoin. Diacetyl + NADH + H+ <=> (S)-Acetoin + NAD+ (R09078, EC 1.1.1.304). Catalysed by meso-butanediol dehydrogenase / (S,S)-butanediol dehydrogenase / diacetyl reductase: G655_03960.
- (S)-Acetoin <=> (S,S)-Butane-2,3-diol. (S,S)-Butane-2,3-diol + NAD+ <=> (S)-Acetoin + NADH + H+ (R03707, EC 1.1.1.76). Catalysed by meso-butanediol dehydrogenase / (S,S)-butanediol dehydrogenase / diacetyl reductase: G655_03960.
- Butanoyl-CoA => Crotonoyl-CoA. Butanoyl-CoA + FAD <=> FADH2 + Crotonoyl-CoA (R01175, EC 1.3.8.1). Catalysed by butyryl-CoA dehydrogenase: G655_12255.
- Crotonoyl-CoA => Butanoyl-CoA. Butanoyl-CoA + NAD+ <=> Crotonoyl-CoA + NADH + H+ (R01171, EC 1.3.1.44). Catalysed by enoyl-[acyl-carrier protein] reductase / trans-2-enoyl-CoA reductase (NAD+): G655_10040.
- Crotonoyl-CoA <=> (S)-3-Hydroxybutanoyl-CoA. (S)-3-Hydroxybutanoyl-CoA <=> Crotonoyl-CoA + H2O (R03026, EC 4.2.1.17). Catalysed by enoyl-CoA hydratase: G655_06840, G655_17065; 3-hydroxyacyl-CoA dehydrogenase / enoyl-CoA hydratase / 3-hydroxybutyryl-CoA epimerase: G655_16485; 3-hydroxyacyl-CoA dehydrogenase / enoyl-CoA hydratase / 3-hydroxybutyryl-CoA epimerase / enoyl-CoA isomerase: fadB (G655_09715).
- (S)-3-Hydroxybutanoyl-CoA <=> Acetoacetyl-CoA. (S)-3-Hydroxybutanoyl-CoA + NAD+ <=> Acetoacetyl-CoA + NADH + H+ (R01975, EC 1.1.1.35). Catalysed by 3-hydroxyacyl-CoA dehydrogenase / enoyl-CoA hydratase / 3-hydroxybutyryl-CoA epimerase: G655_16485; 3-hydroxyacyl-CoA dehydrogenase / enoyl-CoA hydratase / 3-hydroxybutyryl-CoA epimerase / enoyl-CoA isomerase: fadB.
- (S)-3-Hydroxybutanoyl-CoA <=> Acetoacetyl-CoA. (S)-3-Hydroxybutanoyl-CoA + NADP+ <=> Acetoacetyl-CoA + NADPH + H+ (R01976, EC 1.1.1.157). Catalysed by 3-hydroxybutyryl-CoA dehydrogenase: G655_06845, G655_17070.
- (S)-3-Hydroxybutanoyl-CoA <=> (R)-3-Hydroxybutanoyl-CoA (R03276, EC 5.1.2.3). Catalysed by 3-hydroxyacyl-CoA dehydrogenase / enoyl-CoA hydratase / 3-hydroxybutyryl-CoA epimerase: G655_16485; 3-hydroxyacyl-CoA dehydrogenase / enoyl-CoA hydratase / 3-hydroxybutyryl-CoA epimerase / enoyl-CoA isomerase: fadB.
- (R)-3-Hydroxybutanoyl-CoA <=> Crotonoyl-CoA. (R)-3-Hydroxybutanoyl-CoA <=> Crotonoyl-CoA + H2O (R03027, EC 4.2.1.55). Catalysed by 3-hydroxybutyryl-CoA dehydratase: G655_08265.
- (R)-3-Hydroxybutanoyl-CoA <=> Poly-beta-hydroxybutyrate. n (R)-3-Hydroxybutanoyl-CoA <=> Poly-beta-hydroxybutyrate + n CoA (R04254, EC 2.3.1.304). Catalysed by poly[(R)-3-hydroxyalkanoate] polymerase subunit PhaC: G655_26630, G655_26640.
- Succinyl-CoA <=> Succinate. Succinyl-CoA + Acetate <=> Acetyl-CoA + Succinate (R10343, EC 2.8.3.18). Catalysed by succinyl-CoA:acetate CoA-transferase: G655_28640.
- meso-2,3-Butanediol <=> (S)-Acetoin. meso-2,3-Butanediol + NAD+ <=> (S)-Acetoin + NADH + H+ (R10504, EC 1.1.1.-). Catalysed by (R,R)-butanediol dehydrogenase / meso-butanediol dehydrogenase / diacetyl reductase: G655_03935, G655_04195.
- meso-2,3-Butanediol <=> (R)-Acetoin. meso-2,3-Butanediol + NAD+ <=> (R)-Acetoin + NADH + H+ (R10505, EC 1.1.1.-). Catalysed by meso-butanediol dehydrogenase / (S,S)-butanediol dehydrogenase / diacetyl reductase: G655_03960.

[Other genes on the map]
- G655_01115: putative CoA transferase, subunit
- G655_01120: CoA transferase, subunit
- G655_15110: CoA transferase, subunit
- G655_15105: CoA transferase, subunit
